Cardiolipin Biosynthesis CL(10:0/15:1(11Z)/15:1(11Z)/22:0) (SMP0004106, PW004904)

Organism: Saccharomyces cerevisiae
Category: Metabolic

Summary:
The biosynthesis of cardiolipin (CL) begins in the endoplasmic reticulum. Glycerone phosphate interacts with an NADPH resulting in the release of NADP and glycerol 3-phosphate. Glycerol 3-phosphate reacts with glycerol-3-phosphate O-acyltransferase resulting in the release of 1-acyl-sn-glycerol 3-phosphate (lysophosphatidic acid or LysoPA). The resulting compound reacts with an acyl-CoA via lysophosphatidate acyltransferase, resulting in the release of a phosphatidic acid (PA or 1,2-diacyl-sn-glycerol 3-phosphate). Phosphatidic acid is transported to the mitochondrial outer membrane. Once in, it gets transported into the mitochondrial inner membrane. The phosphatidic acid reacts with cytidine triphosphate through a phosphatidate cytidyltransferase resulting in the release of a CDP-diacylglycerol (CDP-DG). The resulting compound reacts with a glycerol 3-phosphate through a CDP-diacylglycerol-glycerol-3-phosphate 3-phosphatidyltransferase resulting in the release of cytidine monophosphate and phosphatidylglycerophosphate (PGP). PGP reacts with phosphatidylglycerophosphatase GEP4 resulting in the release of phosphatidylglycerol (PG). PG reacts with a CDP-DG through a cardiolipin synthase resulting in the release of CL and cytidine monophosphate. Cardiolipin remodelling begins with the removal of an acyl chain to form 1-monolysocardiolipin (1-MLCL) via the lipase Cld1p. This is followed by the enzyme Taz1p transferring an acyl chain from a phospholipid (e.g. phosphatidylcholine) to reform cardiolipin.

Proteins:
Glycerol-3-phosphate O-acyltransferase 2 (GPT2, P36148); Glycerol-3-phosphate O-acyltransferase 1 (SCT1, P32784); acyl-CoA:lyso-phospholipid acyltransferase (ALE1, Q08548); Probable 1-acyl-sn-glycerol-3-phosphate acyltransferase (SLC1, P33333); Lipase 4 (TGL4, P36165); Lysophosphatidic acid:oleoyl-CoA acyltransferase 1 (LOA1, Q06508); Lipase 5 (TGL5, Q12043); CDP-diacylglycerol--glycerol-3-phosphate 3-phosphatidyltransferase (PGS1, P25578); Phosphatidate cytidylyltransferase, mitochondrial (TAM41, P53230); Phosphatidylglycerophosphatase GEP4, mitochondrial (GEP4, P38812); Protein UPS1, mitochondrial (UPS1, Q05776); Mitochondrial distribution and morphology protein 34 (MDM34, P53083); Phosphatidate cytidylyltransferase (CDS1, P38221); Mitochondrial distribution and morphology protein 35 (MDM35, O60200); Maintenance of mitochondrial morphology protein 1 (MMM1, P41800); Mitochondrial distribution and morphology protein 10 (MDM10, P18409); Mitochondrial distribution and morphology protein 12 (MDM12, Q92328); Cardiolipin synthase (CMP-forming) (CRD1, Q07560); lipase Cldp1 (CENPK1137D_3078, N1P9W4); transacylase Taz1p (CENPK1137D_1833, N1NWI7)

Metabolites:
(2E)-Hexadecenoyl-CoA; 1-MLCL(0:0/16:0/16:0/16:0); 1-palmitoylglycerol 3-phosphate; 2-MLCL(16:0/16:0/16:0/0:0); CDP-DG(10:0/15:1(11Z)); CDP-DG(15:1(11Z)/22:0); CL(10:0/15:1(11Z)/15:1(11Z)/22:0); Coenzyme A; Cytidine monophosphate; Cytidine triphosphate; Glycerol 3-phosphate; Glycerone phosphate; Hydrogen Ion; NADP; NADPH; PA(10:0/15:1(11Z)); PG(16:0/16:0); PGP(16:0/16:0); Palmityl-CoA; Phosphate; Pyrophosphate; Water

Reactions:
1. Hydrogen Ion + Glycerone phosphate + NADPH => NADP + Glycerol 3-phosphate
2. (2E)-Hexadecenoyl-CoA + Glycerol 3-phosphate => Coenzyme A + 1-palmitoylglycerol 3-phosphate; enzyme: Glycerol-3-phosphate O-acyltransferase (GPT2, SCT1)
3. Palmityl-CoA + 1-palmitoylglycerol 3-phosphate => Coenzyme A + PA(10:0/15:1(11Z)); enzyme: oleoyl-CoA: lysophosphatidate acyltransferase (LOA1, ALE1, TGL4, SLC1, TGL5)
4. Transport: PA(10:0/15:1(11Z)) [Mitochondrial Outer Membrane] => PA(10:0/15:1(11Z)) [Inner Membrane]; transporter: Ups1/Mdm35p heterodimer (UPS1, MDM35)
5. Transport: PA(10:0/15:1(11Z)) [Endoplasmic Reticulum] => PA(10:0/15:1(11Z)) [Mitochondrial Outer Membrane]; transporter: ERMES COMPLEX (MMM1, MDM12, MDM10, MDM34)
6. Cytidine triphosphate + Hydrogen Ion + PA(10:0/15:1(11Z)) => Pyrophosphate + CDP-DG(10:0/15:1(11Z)); enzyme: Phosphatidate cytidylyltransferase (CDS1, TAM41); EC 2.7.7.41
7. Glycerol 3-phosphate + CDP-DG(10:0/15:1(11Z)) => Cytidine monophosphate + PGP(16:0/16:0) + Hydrogen Ion; enzyme: CDP-diacylglycerol--glycerol-3-phosphate 3-phosphatidyltransferase (PGS1); EC 2.7.8.5
8. Water + PGP(16:0/16:0) => PG(16:0/16:0) + Phosphate; enzyme: Phosphatidylglycerophosphatase GEP4, mitochondrial (GEP4); EC 3.1.3.27
9. PG(16:0/16:0) + CDP-DG(15:1(11Z)/22:0) => Cytidine monophosphate + Hydrogen Ion + CL(10:0/15:1(11Z)/15:1(11Z)/22:0); enzyme: Cardiolipin synthase (CMP-forming) (CRD1); EC 2.7.8.41
10. CL(10:0/15:1(11Z)/15:1(11Z)/22:0) => CL(10:0/15:1(11Z)/15:1(11Z)/22:0) (the change is not specified)
11. CL(10:0/15:1(11Z)/15:1(11Z)/22:0) => 1-MLCL(0:0/16:0/16:0/16:0); enzyme: lipase Cldp1 (CENPK1137D_3078)
12. 1-MLCL(0:0/16:0/16:0/16:0) => 2-MLCL(16:0/16:0/16:0/0:0)
13. 2-MLCL(16:0/16:0/16:0/0:0) => 2-MLCL(16:0/16:0/16:0/0:0) (the change is not specified)
14. 2-MLCL(16:0/16:0/16:0/0:0) => CL(10:0/15:1(11Z)/15:1(11Z)/22:0); enzyme: transacylase Taz1p (CENPK1137D_1833)